Fatty acid biosynthesis - Devosia sp. SD17-2
KEGG pathway devs00061
Organism: Devosia sp. SD17-2 (Prokaryotes > Bacteria > Alphaproteobacteria > Devosia)
The steps and any description are KEGG's general ones. This genome's genes are matched to them by orthology.
Only part of this genome's gene assignments is listed here.
Class: Metabolism > Lipid metabolism

Reactions
Acetyl-[acyl-carrier protein] + Malonyl-[acyl-carrier protein] => Acetoacetyl-[acp]. Acetyl-[acyl-carrier protein] + Malonyl-[acyl-carrier protein] <=> Acetoacetyl-[acp] + CO2 + Acyl-carrier protein (R04355, EC 2.3.1.179, 2.3.1.41). Catalysed by 3-oxoacyl-[acyl-carrier-protein] synthase I: fabB (NYQ88_00590); 3-oxoacyl-[acyl-carrier-protein] synthase II: fabF (NYQ88_15120).
Butyryl-[acp] + Malonyl-[acyl-carrier protein] => 3-Oxohexanoyl-[acp]. Butyryl-[acp] + Malonyl-[acyl-carrier protein] <=> 3-Oxohexanoyl-[acp] + CO2 + Acyl-carrier protein (R04952, EC 2.3.1.179, 2.3.1.41). Catalysed by 3-oxoacyl-[acyl-carrier-protein] synthase I: fabB; 3-oxoacyl-[acyl-carrier-protein] synthase II: fabF.
Hexanoyl-[acp] + Malonyl-[acyl-carrier protein] => 3-Oxooctanoyl-[acp]. Hexanoyl-[acp] + Malonyl-[acyl-carrier protein] <=> 3-Oxooctanoyl-[acp] + CO2 + Acyl-carrier protein (R04957, EC 2.3.1.179, 2.3.1.41). Catalysed by 3-oxoacyl-[acyl-carrier-protein] synthase I: fabB; 3-oxoacyl-[acyl-carrier-protein] synthase II: fabF.
Octanoyl-[acp] + Malonyl-[acyl-carrier protein] => 3-Oxodecanoyl-[acp]. Octanoyl-[acp] + Malonyl-[acyl-carrier protein] <=> 3-Oxodecanoyl-[acp] + CO2 + Acyl-carrier protein (R04960, EC 2.3.1.179, 2.3.1.41). Catalysed by 3-oxoacyl-[acyl-carrier-protein] synthase I: fabB; 3-oxoacyl-[acyl-carrier-protein] synthase II: fabF.
Decanoyl-[acp] + Malonyl-[acyl-carrier protein] => 3-Oxododecanoyl-[acp]. Decanoyl-[acp] + Malonyl-[acyl-carrier protein] <=> 3-Oxododecanoyl-[acp] + CO2 + Acyl-carrier protein (R04963, EC 2.3.1.179, 2.3.1.41). Catalysed by 3-oxoacyl-[acyl-carrier-protein] synthase I: fabB; 3-oxoacyl-[acyl-carrier-protein] synthase II: fabF.
Dodecanoyl-[acyl-carrier protein] + Malonyl-[acyl-carrier protein] => 3-Oxotetradecanoyl-[acp]. Dodecanoyl-[acyl-carrier protein] + Malonyl-[acyl-carrier protein] <=> 3-Oxotetradecanoyl-[acp] + CO2 + Acyl-carrier protein (R04726, EC 2.3.1.179, 2.3.1.41). Catalysed by 3-oxoacyl-[acyl-carrier-protein] synthase I: fabB; 3-oxoacyl-[acyl-carrier-protein] synthase II: fabF.
Tetradecanoyl-[acp] + Malonyl-[acyl-carrier protein] => 3-Oxohexadecanoyl-[acp]. Tetradecanoyl-[acp] + Malonyl-[acyl-carrier protein] <=> 3-Oxohexadecanoyl-[acp] + CO2 + Acyl-carrier protein (R04968, EC 2.3.1.179, 2.3.1.41). Catalysed by 3-oxoacyl-[acyl-carrier-protein] synthase I: fabB; 3-oxoacyl-[acyl-carrier-protein] synthase II: fabF.
Acyl-[acyl-carrier protein] + Malonyl-[acyl-carrier protein] => 3-Oxoacyl-[acyl-carrier protein]. Acyl-[acyl-carrier protein] + Malonyl-[acyl-carrier protein] <=> 3-Oxoacyl-[acyl-carrier protein] + CO2 + Acyl-carrier protein (R02768, EC 2.3.1.179, 2.3.1.41). Catalysed by 3-oxoacyl-[acyl-carrier-protein] synthase I: fabB; 3-oxoacyl-[acyl-carrier-protein] synthase II: fabF.
Hexadecanoyl-[acp] + Malonyl-[acyl-carrier protein] => 3-Oxostearoyl-[acp]. Hexadecanoyl-[acp] + Malonyl-[acyl-carrier protein] <=> 3-Oxostearoyl-[acp] + Acyl-carrier protein + CO2 (R07762, EC 2.3.1.179, 2.3.1.41). Catalysed by 3-oxoacyl-[acyl-carrier-protein] synthase I: fabB; 3-oxoacyl-[acyl-carrier-protein] synthase II: fabF.
